KBase model GCF_000092925.1: Lipopolysaccharide Biosynthesis / Recycling
Organism: Ancylobacter novellus DSM 506
10 reactions.
The model file names no subsystems; reactions are grouped by the subsystem or pathway that their identifiers have in BiGG, VMH, KEGG or MetaCyc, so a group may be only a fragment of its pathway.

1. LPS heptose kinase I (LPS core synthesis)
   ATP + heptosyl-heptosyl-kdo2-lipidA => ADP + 4 H+ + phospho-heptosyl-heptosyl-kdo2-lipidA  (cytosol)

2. heptosyltransferase III (LPS core synthesis)
   ADP-L-glycero-D-manno-heptose + phospho-heptosyl-heptosyl-kdo2-lipidA => ADP + heptosyl-phospho-heptosyl-heptosyl-kdo2-lipidA  (cytosol)

3. LPS heptose kinase II (LPS core synthesis)
   ATP + heptosyl-phospho-heptosyl-heptosyl-kdo2-lipidA => ADP + H+ + phospho-heptosyl-phospho-heptosyl-heptosyl-kdo2-lipidA  (cytosol)

4. 3-deoxy-D-manno-octulosonic acid transferase III (LPS core biosynthesis)
   CMP-KDO + phospho-heptosyl-phospho-heptosyl-heptosyl-kdo2-lipidA => CMP + H+ + kdo-phospho-heptosyl-phospho-heptosyl-heptosyl-kdo2-lipidA  (cytosol)

5. rhamnosyltransferase I (LPS core biosynthesis)
   4 H+ + dTDP-rhamnose + kdo-phospho-heptosyl-phospho-heptosyl-heptosyl-kdo2-lipidA => dTDP + inner core oligosaccharide lipid A  (cytosol)

6. glucosyltransferase I (LPS core synthesis)
   UDP-glucose + inner core oligosaccharide lipid A => UDP + 4 H+ + glucosyl-inner core oligosaccharide lipid A  (cytosol)

7. galactosyltransferase I (LPS core synthesis)
   UDP-glucose + glucosyl-inner core oligosaccharide lipid A => UDP + galactosyl-glucosyl-inner core oligosaccharide lipid A  (cytosol)

8. glucosyltransferase II (LPS core synthesis)
   UDP-glucose + galactosyl-glucosyl-inner core oligosaccharide lipid A => UDP + glucosyl-galactosyl-glucosyl-inner core oligosaccharide lipid A  (cytosol)

9. glucosyltransferase III (LPS core synthesis)
   UDP-glucose + glucosyl-galactosyl-glucosyl-inner core oligosaccharide lipid A => UDP + glucosyl-glucosyl-galactosyl-glucosyl-inner core oligosaccharide lipid A  (cytosol)

10. heptosyltransferase IV (LPS core synthesis)
   ADP-L-glycero-D-manno-heptose + glucosyl-glucosyl-galactosyl-glucosyl-inner core oligosaccharide lipid A => ADP + core oligosaccharide lipid A  (cytosol)